Fructose and mannose metabolism - Nitratidesulfovibrio vulgaris RCH1
KEGG pathway dvg00051
Organism: Nitratidesulfovibrio vulgaris RCH1 (Prokaryotes > Bacteria > Thermodesulfobacteriota > Nitratidesulfovibrio)
The steps and any description are KEGG's general ones. This genome's genes are matched to them by orthology.
Class: Metabolism > Carbohydrate metabolism

GDP-Man biosynthesis, Fru-6P => GDP-Man (module M01000, complete in this genome)
1) D-Fructose 6-phosphate <=> D-Mannose 6-phosphate. D-Mannose 6-phosphate <=> D-Fructose 6-phosphate (R00772, EC 5.3.1.8). Catalysed by mannose-1-phosphate guanylyltransferase / mannose-6-phosphate isomerase: Deval_0640.
2) D-Mannose 6-phosphate <=> D-Mannose 1-phosphate (R01818, EC 5.4.2.8). Catalysed by phosphomannomutase / phosphoglucomutase: Deval_0629.
3) D-Mannose 1-phosphate => GDP-mannose. GTP + D-Mannose 1-phosphate <=> Diphosphate + GDP-mannose (R00885, EC 2.7.7.13). Catalysed by mannose-1-phosphate guanylyltransferase / mannose-6-phosphate isomerase: Deval_0640.

GDP-L-Fuc biosynthesis, GDP-Man => GDP-L-Fuc (module M01016, complete in this genome)
1) GDP-mannose => GDP-4-dehydro-6-deoxy-D-mannose. GDP-mannose <=> GDP-4-dehydro-6-deoxy-D-mannose + H2O (R00888, EC 4.2.1.47). Catalysed by GDPmannose 4,6-dehydratase: Deval_0410.
2) GDP-4-dehydro-6-deoxy-D-mannose => GDP-L-fucose. GDP-L-fucose + NADP+ <=> GDP-4-dehydro-6-deoxy-D-mannose + NADPH + H+ (R05692, EC 1.1.1.271). Catalysed by GDP-L-fucose synthase: Deval_0117.

Further reactions
- D-Fructose 6-phosphate => D-Fructose 1,6-bisphosphate. ATP + D-Fructose 6-phosphate <=> ADP + D-Fructose 1,6-bisphosphate (R00756, EC 2.7.1.11). Catalysed by 6-phosphofructokinase 1: Deval_1913.
- D-Fructose 1,6-bisphosphate => D-Fructose 6-phosphate. D-Fructose 1,6-bisphosphate + H2O <=> D-Fructose 6-phosphate + Orthophosphate (R00762, EC 3.1.3.11). Catalysed by fructose-1,6-bisphosphatase II: Deval_1755; fructose-1,6-bisphosphatase I: Deval_1464.
- D-Fructose 1,6-bisphosphate <=> D-Glyceraldehyde 3-phosphate. D-Fructose 1,6-bisphosphate <=> Glycerone phosphate + D-Glyceraldehyde 3-phosphate (R01068, EC 4.1.2.13). Catalysed by fructose-bisphosphate aldolase, class II: Deval_1992; fructose-bisphosphate aldolase / 2-amino-3,7-dideoxy-D-threo-hept-6-ulosonate synthase: Deval_0421.
- D-Glyceraldehyde 3-phosphate <=> Glycerone phosphate (R01015, EC 5.3.1.1). Catalysed by triosephosphate isomerase (TIM): Deval_1615.
- D-Fructose 1-phosphate <=> Glycerone phosphate + D-Glyceraldehyde (R02568, EC 4.1.2.13). Catalysed by fructose-bisphosphate aldolase, class II: Deval_1992; fructose-bisphosphate aldolase / 2-amino-3,7-dideoxy-D-threo-hept-6-ulosonate synthase: Deval_0421.
- D-Mannose => D-Mannose 6-phosphate. Protein N(pi)-phospho-L-histidine + D-Mannose <=> Protein histidine + D-Mannose 6-phosphate (R02630, EC 2.7.1.191). Catalysed by mannose PTS system EIIA component: Deval_1660; mannose PTS system EIIC component: Deval_1658; mannose PTS system EIID component: Deval_0763.
- L-Fuculose 1-phosphate => (S)-Lactaldehyde + Glycerone phosphate. L-Fuculose 1-phosphate <=> Glycerone phosphate + (S)-Lactaldehyde (R02262, EC 4.1.2.17). Catalysed by L-fuculose-phosphate aldolase: Deval_0182.
- D-Allose 6-phosphate <=> D-Allulose 6-phosphate (R09030, EC 5.3.1.6). Catalysed by ribose 5-phosphate isomerase B: Deval_1713.

Modules complete in this genome
- GDP-L-Fuc biosynthesis, GDP-Man => GDP-L-Fuc (M01016)
- GDP-Man biosynthesis, Fru-6P => GDP-Man (M01000)
